TBhypo2152_SEED_model (celawson87/reverseEcology): Valine, leucine and isoleucine degradation
Organism: an organism or community that the file does not name
6 reactions and 2 genes.
The model file names no subsystems; reactions are grouped by the subsystem or pathway that their identifiers have in BiGG, VMH, KEGG or MetaCyc, so a group may be only a fragment of its pathway.

reaction | equation | compartment | EC | gene rule | PMID
L-Leucine:2-oxoglutarate aminotransferase | 2-Oxoglutarate + L-Leucine <=> 4MOP + L-Glutamate | cytosol_0 | 2.6.1.6 | kb|g.261680.CDS.455 | -
L-Isoleucine:2-oxoglutarate aminotransferase | 2-Oxoglutarate + L-Isoleucine <=> 3MOP + L-Glutamate | cytosol_0 | 2.6.1.42 | kb|g.261680.CDS.455 | -
L-Valine:2-oxoglutarate aminotransferase | 2-Oxoglutarate + L-Valine <=> 3-Methyl-2-oxobutanoate + L-Glutamate | cytosol_0 | 2.6.1.6 | kb|g.261680.CDS.455 | -
3-methylbutanoyl-CoA:enzyme N6-(dihydrolipoyl)lysine | Isovaleryl-CoA + Dihydrolipoamide <=> S-(3-Methylbutanoyl)-dihydrolipoamide-E + CoA | cytosol_0 | 2.3.1.168 | kb|g.261680.CDS.29 | -
(S)-2-methylbutanoyl-CoA:enzyme N6-(dihydrolipoyl)lysine | Dihydrolipoamide + 2-Methylbutyryl-CoA <=> CoA + S-(2-Methylbutanoyl)-dihydrolipoamide-E | cytosol_0 | 2.3.1.168 | kb|g.261680.CDS.29 | -
2-methylpropanoyl-CoA:enzyme N6-(dihydrolipoyl)lysine | Dihydrolipoamide + Isobutyryl-CoA <=> CoA + S-(2-Methylpropionyl)-dihydrolipoamide | cytosol_0 | 2.3.1.168 | kb|g.261680.CDS.29 | -

Genes: kb|g.261680.CDS.455, kb|g.261680.CDS.29